A KEGG organism pathway
Organism: Streptococcus agalactiae 138P (Prokaryotes > Bacteria > Bacilli > Streptococcus)
Genes are placed on KEGG's reference pathway by orthology. The organism may not use every step.

Reaction sequence 1 (genes listed for only part of it):
1. GTP => Formamidopyrimidine nucleoside triphosphate. GTP + H2O <=> Formamidopyrimidine nucleoside triphosphate (R00428, EC 3.5.4.16). Catalysed by GTP cyclohydrolase IA: V193_05175.
2. Formamidopyrimidine nucleoside triphosphate => 2,5-Diaminopyrimidine nucleoside triphosphate. Formamidopyrimidine nucleoside triphosphate + H2O <=> 2,5-Diaminopyrimidine nucleoside triphosphate + Formate (R05046, EC 3.5.4.16). Catalysed by GTP cyclohydrolase IA: V193_05175.
3. 2,5-Diaminopyrimidine nucleoside triphosphate <=> 2,5-Diamino-6-(5'-triphosphoryl-3',4'-trihydroxy-2'-oxopentyl)-amino-4-oxopyrimidine (R05048, EC 3.5.4.16). Catalysed by GTP cyclohydrolase IA: V193_05175.
4. 2,5-Diamino-6-(5'-triphosphoryl-3',4'-trihydroxy-2'-oxopentyl)-amino-4-oxopyrimidine => 7,8-Dihydroneopterin 3'-triphosphate. 7,8-Dihydroneopterin 3'-triphosphate + H2O <=> 2,5-Diamino-6-(5'-triphosphoryl-3',4'-trihydroxy-2'-oxopentyl)-amino-4-oxopyrimidine (R04639, EC 3.5.4.16). Catalysed by GTP cyclohydrolase IA: V193_05175.
5. 7,8-Dihydroneopterin 3'-triphosphate => Dihydroneopterin phosphate. Reaction R04638. No gene is listed for this step.
6. Dihydroneopterin phosphate => 7,8-Dihydroneopterin. Reaction R04621. No gene is listed for this step.
7. 7,8-Dihydroneopterin => 6-(Hydroxymethyl)-7,8-dihydropterin. 7,8-Dihydroneopterin <=> Glycolaldehyde + 6-(Hydroxymethyl)-7,8-dihydropterin (R03504, EC 4.1.2.25). Catalysed by 7,8-dihydroneopterin aldolase/epimerase/oxygenase: V193_05165.
8. 6-(Hydroxymethyl)-7,8-dihydropterin => 6-Hydroxymethyl-7,8-dihydropterin diphosphate. ATP + 6-(Hydroxymethyl)-7,8-dihydropterin <=> AMP + 6-Hydroxymethyl-7,8-dihydropterin diphosphate (R03503, EC 2.7.6.3). Catalysed by 2-amino-4-hydroxy-6-hydroxymethyldihydropteridine diphosphokinase: V193_05160.
9. From the product of step 7: 6-(Hydroxymethyl)-7,8-dihydropterin => Dihydropteroate. 6-(Hydroxymethyl)-7,8-dihydropterin + 4-Aminobenzoate <=> Dihydropteroate + H2O (R03066, EC 2.5.1.15). Catalysed by dihydropteroate synthase: V193_05170.
10. From the product of step 8: 6-Hydroxymethyl-7,8-dihydropterin diphosphate => Dihydropteroate. 6-Hydroxymethyl-7,8-dihydropterin diphosphate + 4-Aminobenzoate <=> Diphosphate + Dihydropteroate (R03067, EC 2.5.1.15). Catalysed by dihydropteroate synthase: V193_05170.
11. Dihydropteroate => Dihydrofolate. ATP + Dihydropteroate + L-Glutamate <=> ADP + Orthophosphate + Dihydrofolate (R02237, EC 6.3.2.12, 6.3.2.17). Catalysed by dihydrofolate synthase / folylpolyglutamate synthase: V193_05180.
12. Dihydrofolate <=> Tetrahydrofolate. Tetrahydrofolate + NAD+ <=> Dihydrofolate + NADH + H+ (R00936, EC 1.5.1.3). Catalysed by dihydrofolate reductase: V193_05800. Alternatively: Tetrahydrofolate + NADP+ <=> Dihydrofolate + NADPH + H+ (R00939, EC 1.5.1.3). Catalysed by dihydrofolate reductase: V193_05800.

Further reactions:
- GTP => 2,5-Diamino-6-(5-phospho-D-ribosylamino)pyrimidin-4(3H)-one. GTP + 4 H2O <=> Formate + 2,5-Diamino-6-(5-phospho-D-ribosylamino)pyrimidin-4(3H)-one + 2 Orthophosphate (R00425, EC 3.5.4.25). Catalysed by 3,4-dihydroxy 2-butanone 4-phosphate synthase / GTP cyclohydrolase II: V193_03515.
- 7,8-Dihydroneopterin => 7,8-Dihydroxanthopterin. 7,8-Dihydroneopterin + Oxygen <=> 7,8-Dihydroxanthopterin + Formate + Glycolaldehyde (R11037, EC 1.13.11.81). Catalysed by 7,8-dihydroneopterin aldolase/epimerase/oxygenase: V193_05165.
- 7,8-Dihydroneopterin <=> 7,8-Dihydromonapterin (R11073, EC 5.1.99.8). Catalysed by 7,8-dihydroneopterin aldolase/epimerase/oxygenase: V193_05165.
- Dihydrofolate <=> Folate. Dihydrofolate + NAD+ <=> Folate + NADH + H+ (R02235, EC 1.5.1.3). Catalysed by dihydrofolate reductase: V193_05800.
- Folate => Tetrahydrofolate. Tetrahydrofolate + 2 NAD+ <=> Folate + 2 NADH + 2 H+ (R00937, EC 1.5.1.3). Catalysed by dihydrofolate reductase: V193_05800.
- Tetrahydrofolate <=> THF-L-glutamate. ATP + Tetrahydrofolate + L-Glutamate <=> ADP + Orthophosphate + THF-L-glutamate (R00942, EC 6.3.2.17). Catalysed by dihydrofolate synthase / folylpolyglutamate synthase: V193_05180.
- Folate => Tetrahydrofolate. Tetrahydrofolate + 2 NADP+ <=> Folate + 2 NADPH + 2 H+ (R00940, EC 1.5.1.3). Catalysed by dihydrofolate reductase: V193_05800.
- Dihydrofolate <=> Folate. Dihydrofolate + NADP+ <=> Folate + NADPH + H+ (R02236, EC 1.5.1.3). Catalysed by dihydrofolate reductase: V193_05800.
- 7,8-Dihydrobiopterin => Tetrahydrobiopterin. Tetrahydrobiopterin + NADP+ <=> 7,8-Dihydrobiopterin + NADPH + H+ (R11765, EC 1.5.1.3). Catalysed by dihydrofolate reductase: V193_05800.
- Chorismate => 4-Amino-4-deoxychorismate. Chorismate + L-Glutamine <=> 4-Amino-4-deoxychorismate + L-Glutamate (R01716, EC 2.6.1.85). Catalysed by para-aminobenzoate synthetase / 4-amino-4-deoxychorismate lyase: V193_06810.
- 4-Amino-4-deoxychorismate => 4-Aminobenzoate. 4-Amino-4-deoxychorismate <=> 4-Aminobenzoate + Pyruvate (R05553, EC 4.1.3.38). Catalysed by para-aminobenzoate synthetase / 4-amino-4-deoxychorismate lyase: V193_06810.
- THF-polyglutamate <=> THF-polyglutamate. ATP + THF-polyglutamate(n) + L-Glutamate <=> ADP + Orthophosphate + THF-polyglutamate(n+1) (R04241, EC 6.3.2.17). Catalysed by dihydrofolate synthase / folylpolyglutamate synthase: V193_05180.

The pathway described above: Folate biosynthesis - Streptococcus agalactiae 138P
KEGG pathway sagp00790
Class: Metabolism > Metabolism of cofactors and vitamins
